bin28_SPAdes_re-assembly_contigs.fa_assembly.RAST.mdl (vicru93/Community-scale-metabolic-modelling-in-AD): Reactions with no subsystem (part 1 of 2)
Organism: an organism or community that the file does not name
100 reactions and 253 genes.

1. FACOAL160(ISO) (rxn05250_c0), EC 6.2.1.3
   ATP + CoA + fa6 -> PPi + AMP + fa6coa  (cytosol)
   Genes: bin28_SPAdes_re-assembly_contigs.fa_assembly.RAST.CDS.2630 and bin28_SPAdes_re-assembly_contigs.fa_assembly.RAST.CDS.2630_mRNA and bin28_SPAdes_re-assembly_contigs.fa_assembly.RAST.CDS.2333
   MetaNetX MNXR134818

2. [Acyl-carrier-protein] acetyltransferase (rxn05457_c0)
   CoA + Myristoyl-ACP <-> Myristoyl-CoA + ACP  (cytosol)
   Genes: bin28_SPAdes_re-assembly_contigs.fa_assembly.RAST.CDS.2679 and bin28_SPAdes_re-assembly_contigs.fa_assembly.RAST.CDS.2679_mRNA
   MetaNetX MNXR123649

3. GramNegativeBiomass (bio1_biomass)
   0.0121667 DNA + 0.544167 Protein + 0.191167 mRNA + 0.00160004 CoA + 0.00160004 ACP + 0.00160004 NAD + 0.00160004 NADP + 0.00160004 K+ + 0.00160004 Mg + 0.00160004 fe3 + 0.00160004 Ca2+ + 0.00160004 Cl- + 0.00160004 Co2+ + 0.00160004 Cu2+ + 0.00160004 FAD + 0.00160004 Fe2+ + 0.00160004 Mn2+ + 0.00160004 Sulfate + 0.00160004 Zn2+ + 0.00160004 Pyridoxal phosphate + 0.00160004 Riboflavin + 0.00160004 S-Adenosyl-L-methionine + 0.00160004 10-Formyltetrahydrofolate + 0.00160004 Tetrahydrofolate + 0.00160004 5-Methyltetrahydrofolate + 0.00160004 GSH + 0.00160004 Heme + 0.00160004 Siroheme + 0.00160004 Spermidine + 0.00160004 Putrescine + 0.00160004 TPP + 0.00160004 Ubiquinone-8 + 0.00160004 2-Demethylmenaquinone 8 + 0.00160004 Menaquinone 8 + 0.00160004 Calomide + 0.0248035 Stearoylcardiolipin (B. subtilis) + 0.0248035 Phosphatidylglycerol dioctadecanoyl + 0.0248035 phosphatidylethanolamine dioctadecanoyl + 0.0320793 Lauroyl-KDO2-lipid IV(A) + 0.0320793 Bactoprenyl diphosphate + 0.0320793 Peptidoglycan polymer (n subunits) + 40 ATP + 40 H2O -> 0.00160004 apo-ACP + 39.9984 Phosphate + 0.00160004 Dimethylbenzimidazole + 0.00160004 Cobinamide + 0.0320793 Peptidoglycan polymer (n-1 subunits) + 40 ADP + 40 H+ + Biomass  (cytosol)

4. Peptidoglycan subunit synthesis (rxn10199_c0)
   Undecaprenyl-diphospho-N-acetylmuramoyl--N-acetylglucosamine-L-ala-D-glu-meso-2-6-diaminopimeloyl-D-ala-D-ala + Peptidoglycan polymer (n-1 subunits) <-> Bactoprenyl diphosphate + Peptidoglycan polymer (n subunits)  (cytosol)
   Genes: bin28_SPAdes_re-assembly_contigs.fa_assembly.RAST.CDS.1234
   MetaNetX MNXR136199

5. isohexadecanoyl-phosphatidate cytidylyltransferase (rxn10225_c0), EC 2.7.7.41
   CTP + 1,2-diisohexadecanoyl-sn-glycerol 3-phosphate -> PPi + H+ + CDP-1,2-diisohexadecanoylglycerol  (cytosol)
   Genes: bin28_SPAdes_re-assembly_contigs.fa_assembly.RAST.CDS.3155_mRNA and bin28_SPAdes_re-assembly_contigs.fa_assembly.RAST.CDS.3155
   MetaNetX MNXR136221

6. isohexadecanoyl-CDPdiacylglycerol-serine O-phosphatidyltransferase (rxn10231_c0), EC 2.7.8.8
   L-Serine + CDP-1,2-diisohexadecanoylglycerol -> CMP + 2 H+ + Diisohexadecanoylphosphatidylserine  (cytosol)
   Genes: bin28_SPAdes_re-assembly_contigs.fa_assembly.RAST.CDS.1275 and bin28_SPAdes_re-assembly_contigs.fa_assembly.RAST.CDS.1275_mRNA
   MetaNetX MNXR136227

7. isohexadecanoyl-phosphatidylserine decarboxylase (rxn10237_c0), EC 4.1.1.65
   2 H+ + Diisohexadecanoylphosphatidylserine -> CO2 + Diisohexadecanoylphosphatidylethanolamine  (cytosol)
   Genes: bin28_SPAdes_re-assembly_contigs.fa_assembly.RAST.CDS.1276_mRNA and bin28_SPAdes_re-assembly_contigs.fa_assembly.RAST.CDS.1276
   MetaNetX MNXR136233

8. isohexadecanoyl-CDPdiacylglycerol:sn-glycerol-3-phosphate 3-phosphatidyltransferase (rxn10264_c0), EC 2.7.8.5
   Glycerol-3-phosphate + CDP-1,2-diisohexadecanoylglycerol <-> CMP + Diisohexadecanoylphosphatidylglycerophosphate  (cytosol)
   Genes: bin28_SPAdes_re-assembly_contigs.fa_assembly.RAST.CDS.666_mRNA and bin28_SPAdes_re-assembly_contigs.fa_assembly.RAST.CDS.2205 and bin28_SPAdes_re-assembly_contigs.fa_assembly.RAST.CDS.2205_mRNA and bin28_SPAdes_re-assembly_contigs.fa_assembly.RAST.CDS.666
   MetaNetX MNXR136260

9. Gly-Phe aminopeptidase (rxn12846_c0), EC 3.4.11.2
   H2O + Gly-Phe <-> Glycine + L-Phenylalanine  (cytosol)
   Genes: (bin28_SPAdes_re-assembly_contigs.fa_assembly.RAST.CDS.255 and bin28_SPAdes_re-assembly_contigs.fa_assembly.RAST.CDS.2568_mRNA and bin28_SPAdes_re-assembly_contigs.fa_assembly.RAST.CDS.255_mRNA and bin28_SPAdes_re-assembly_contigs.fa_assembly.RAST.CDS.2568) or (bin28_SPAdes_re-assembly_contigs.fa_assembly.RAST.CDS.567 and bin28_SPAdes_re-assembly_contigs.fa_assembly.RAST.CDS.763_mRNA and bin28_SPAdes_re-assembly_contigs.fa_assembly.RAST.CDS.567_mRNA and bin28_SPAdes_re-assembly_contigs.fa_assembly.RAST.CDS.763)
   MetaNetX MNXR100357

10. aminopeptidase (rxn12641_c0), EC 3.4.13.18
   H2O + L-alanylglycine <-> Glycine + L-Alanine  (cytosol)
   Genes: (bin28_SPAdes_re-assembly_contigs.fa_assembly.RAST.CDS.255 and bin28_SPAdes_re-assembly_contigs.fa_assembly.RAST.CDS.2568_mRNA and bin28_SPAdes_re-assembly_contigs.fa_assembly.RAST.CDS.255_mRNA and bin28_SPAdes_re-assembly_contigs.fa_assembly.RAST.CDS.2568) or (bin28_SPAdes_re-assembly_contigs.fa_assembly.RAST.CDS.567 and bin28_SPAdes_re-assembly_contigs.fa_assembly.RAST.CDS.763_mRNA and bin28_SPAdes_re-assembly_contigs.fa_assembly.RAST.CDS.567_mRNA and bin28_SPAdes_re-assembly_contigs.fa_assembly.RAST.CDS.763)
   Rhea 36468; MetaNetX MNXR123346

11. Gly-Try aminopeptidase (rxn12847_c0), EC 3.4.11.2
   H2O + Gly-Tyr <-> Glycine + L-Tyrosine  (cytosol)
   Genes: (bin28_SPAdes_re-assembly_contigs.fa_assembly.RAST.CDS.255 and bin28_SPAdes_re-assembly_contigs.fa_assembly.RAST.CDS.2568_mRNA and bin28_SPAdes_re-assembly_contigs.fa_assembly.RAST.CDS.255_mRNA and bin28_SPAdes_re-assembly_contigs.fa_assembly.RAST.CDS.2568) or (bin28_SPAdes_re-assembly_contigs.fa_assembly.RAST.CDS.567 and bin28_SPAdes_re-assembly_contigs.fa_assembly.RAST.CDS.763_mRNA and bin28_SPAdes_re-assembly_contigs.fa_assembly.RAST.CDS.567_mRNA and bin28_SPAdes_re-assembly_contigs.fa_assembly.RAST.CDS.763)
   MetaNetX MNXR129847

12. aminopeptidase (rxn12646_c0), EC 3.4.13.18
   H2O + Gly-Gln <-> Glycine + L-Glutamine  (cytosol)
   Genes: (bin28_SPAdes_re-assembly_contigs.fa_assembly.RAST.CDS.255 and bin28_SPAdes_re-assembly_contigs.fa_assembly.RAST.CDS.2568_mRNA and bin28_SPAdes_re-assembly_contigs.fa_assembly.RAST.CDS.255_mRNA and bin28_SPAdes_re-assembly_contigs.fa_assembly.RAST.CDS.2568) or (bin28_SPAdes_re-assembly_contigs.fa_assembly.RAST.CDS.567 and bin28_SPAdes_re-assembly_contigs.fa_assembly.RAST.CDS.763_mRNA and bin28_SPAdes_re-assembly_contigs.fa_assembly.RAST.CDS.567_mRNA and bin28_SPAdes_re-assembly_contigs.fa_assembly.RAST.CDS.763)
   Rhea 37316; MetaNetX MNXR123351

13. Gly-Cys aminopeptidase (rxn12844_c0), EC 3.4.11.2
   H2O + Gly-Cys <-> Glycine + L-Cysteine  (cytosol)
   Genes: (bin28_SPAdes_re-assembly_contigs.fa_assembly.RAST.CDS.255 and bin28_SPAdes_re-assembly_contigs.fa_assembly.RAST.CDS.2568_mRNA and bin28_SPAdes_re-assembly_contigs.fa_assembly.RAST.CDS.255_mRNA and bin28_SPAdes_re-assembly_contigs.fa_assembly.RAST.CDS.2568) or (bin28_SPAdes_re-assembly_contigs.fa_assembly.RAST.CDS.567 and bin28_SPAdes_re-assembly_contigs.fa_assembly.RAST.CDS.763_mRNA and bin28_SPAdes_re-assembly_contigs.fa_assembly.RAST.CDS.567_mRNA and bin28_SPAdes_re-assembly_contigs.fa_assembly.RAST.CDS.763)
   MetaNetX MNXR137157

14. Protein synthesis (B. subtilis) (rxn05296_c0)
   0.388589 L-Glutamate + 27.685 H2O + 35.595 ATP + 0.904338 Glycine + 0.759012 L-Alanine + 0.506271 L-Lysine + 0.356206 L-Aspartate + 0.437557 L-Arginine + 0.388589 L-Glutamine + 0.318295 L-Serine + 0.226677 L-Methionine + 0.0837204 L-Tryptophan + 0.274066 L-Phenylalanine + 0.21404 L-Tyrosine + 0.135058 L-Cysteine + 0.665814 L-Leucine + 0.140587 L-Histidine + 0.326983 L-Proline + 0.356206 L-Asparagine + 0.624744 L-Valine + 0.374372 L-Threonine + 0.428869 L-Isoleucine -> Protein + 35.595 ADP + 35.595 Phosphate + 35.595 H+  (cytosol)
   Genes: bin28_SPAdes_re-assembly_contigs.fa_assembly.RAST.CDS.749 and bin28_SPAdes_re-assembly_contigs.fa_assembly.RAST.CDS.2720 and bin28_SPAdes_re-assembly_contigs.fa_assembly.RAST.CDS.907_mRNA and bin28_SPAdes_re-assembly_contigs.fa_assembly.RAST.CDS.244 and bin28_SPAdes_re-assembly_contigs.fa_assembly.RAST.CDS.233_mRNA and bin28_SPAdes_re-assembly_contigs.fa_assembly.RAST.CDS.250 and bin28_SPAdes_re-assembly_contigs.fa_assembly.RAST.CDS.1903_mRNA and bin28_SPAdes_re-assembly_contigs.fa_assembly.RAST.CDS.708_mRNA and bin28_SPAdes_re-assembly_contigs.fa_assembly.RAST.CDS.607_mRNA and bin28_SPAdes_re-assembly_contigs.fa_assembly.RAST.CDS.2571_mRNA and bin28_SPAdes_re-assembly_contigs.fa_assembly.RAST.CDS.240_mRNA and bin28_SPAdes_re-assembly_contigs.fa_assembly.RAST.CDS.2313 and bin28_SPAdes_re-assembly_contigs.fa_assembly.RAST.CDS.2011 and bin28_SPAdes_re-assembly_contigs.fa_assembly.RAST.CDS.2975_mRNA and bin28_SPAdes_re-assembly_contigs.fa_assembly.RAST.CDS.180 and bin28_SPAdes_re-assembly_contigs.fa_assembly.RAST.CDS.583_mRNA and bin28_SPAdes_re-assembly_contigs.fa_assembly.RAST.CDS.251_mRNA and bin28_SPAdes_re-assembly_contigs.fa_assembly.RAST.CDS.509 and bin28_SPAdes_re-assembly_contigs.fa_assembly.RAST.CDS.237 and bin28_SPAdes_re-assembly_contigs.fa_assembly.RAST.CDS.1828_mRNA and bin28_SPAdes_re-assembly_contigs.fa_assembly.RAST.CDS.711 and bin28_SPAdes_re-assembly_contigs.fa_assembly.RAST.CDS.711_mRNA and bin28_SPAdes_re-assembly_contigs.fa_assembly.RAST.CDS.832_mRNA and bin28_SPAdes_re-assembly_contigs.fa_assembly.RAST.CDS.251 and bin28_SPAdes_re-assembly_contigs.fa_assembly.RAST.CDS.2185 and bin28_SPAdes_re-assembly_contigs.fa_assembly.RAST.CDS.253_mRNA and bin28_SPAdes_re-assembly_contigs.fa_assembly.RAST.CDS.2378 and bin28_SPAdes_re-assembly_contigs.fa_assembly.RAST.CDS.901 and bin28_SPAdes_re-assembly_contigs.fa_assembly.RAST.CDS.236 and bin28_SPAdes_re-assembly_contigs.fa_assembly.RAST.CDS.247 and bin28_SPAdes_re-assembly_contigs.fa_assembly.RAST.CDS.1903 and bin28_SPAdes_re-assembly_contigs.fa_assembly.RAST.CDS.907 and bin28_SPAdes_re-assembly_contigs.fa_assembly.RAST.CDS.252_mRNA and bin28_SPAdes_re-assembly_contigs.fa_assembly.RAST.CDS.708 and bin28_SPAdes_re-assembly_contigs.fa_assembly.RAST.CDS.607 and bin28_SPAdes_re-assembly_contigs.fa_assembly.RAST.CDS.748_mRNA and bin28_SPAdes_re-assembly_contigs.fa_assembly.RAST.CDS.241_mRNA and bin28_SPAdes_re-assembly_contigs.fa_assembly.RAST.CDS.245 and bin28_SPAdes_re-assembly_contigs.fa_assembly.RAST.CDS.1934 and bin28_SPAdes_re-assembly_contigs.fa_assembly.RAST.CDS.201 and bin28_SPAdes_re-assembly_contigs.fa_assembly.RAST.CDS.1752_mRNA and bin28_SPAdes_re-assembly_contigs.fa_assembly.RAST.CDS.749_mRNA and bin28_SPAdes_re-assembly_contigs.fa_assembly.RAST.CDS.238 and bin28_SPAdes_re-assembly_contigs.fa_assembly.RAST.CDS.748 and bin28_SPAdes_re-assembly_contigs.fa_assembly.RAST.CDS.240 and bin28_SPAdes_re-assembly_contigs.fa_assembly.RAST.CDS.230 and bin28_SPAdes_re-assembly_contigs.fa_assembly.RAST.CDS.1368_mRNA and bin28_SPAdes_re-assembly_contigs.fa_assembly.RAST.CDS.236_mRNA and bin28_SPAdes_re-assembly_contigs.fa_assembly.RAST.CDS.1677_mRNA and bin28_SPAdes_re-assembly_contigs.fa_assembly.RAST.CDS.746_mRNA and bin28_SPAdes_re-assembly_contigs.fa_assembly.RAST.CDS.2773_mRNA and bin28_SPAdes_re-assembly_contigs.fa_assembly.RAST.CDS.253 and bin28_SPAdes_re-assembly_contigs.fa_assembly.RAST.CDS.230_mRNA and bin28_SPAdes_re-assembly_contigs.fa_assembly.RAST.CDS.1271_mRNA and bin28_SPAdes_re-assembly_contigs.fa_assembly.RAST.CDS.1935_mRNA and bin28_SPAdes_re-assembly_contigs.fa_assembly.RAST.CDS.1934_mRNA and bin28_SPAdes_re-assembly_contigs.fa_assembly.RAST.CDS.243_mRNA and bin28_SPAdes_re-assembly_contigs.fa_assembly.RAST.CDS.391_mRNA and bin28_SPAdes_re-assembly_contigs.fa_assembly.RAST.CDS.229_mRNA and bin28_SPAdes_re-assembly_contigs.fa_assembly.RAST.CDS.235 and bin28_SPAdes_re-assembly_contigs.fa_assembly.RAST.CDS.1543 and bin28_SPAdes_re-assembly_contigs.fa_assembly.RAST.CDS.2337_mRNA and bin28_SPAdes_re-assembly_contigs.fa_assembly.RAST.CDS.910 and bin28_SPAdes_re-assembly_contigs.fa_assembly.RAST.CDS.832 and bin28_SPAdes_re-assembly_contigs.fa_assembly.RAST.CDS.863_mRNA and bin28_SPAdes_re-assembly_contigs.fa_assembly.RAST.CDS.1400_mRNA and bin28_SPAdes_re-assembly_contigs.fa_assembly.RAST.CDS.1752 and bin28_SPAdes_re-assembly_contigs.fa_assembly.RAST.CDS.772 and bin28_SPAdes_re-assembly_contigs.fa_assembly.RAST.CDS.863 and bin28_SPAdes_re-assembly_contigs.fa_assembly.RAST.CDS.233 and bin28_SPAdes_re-assembly_contigs.fa_assembly.RAST.CDS.2571 and bin28_SPAdes_re-assembly_contigs.fa_assembly.RAST.CDS.1004 and bin28_SPAdes_re-assembly_contigs.fa_assembly.RAST.CDS.2337 and bin28_SPAdes_re-assembly_contigs.fa_assembly.RAST.CDS.239 and bin28_SPAdes_re-assembly_contigs.fa_assembly.RAST.CDS.212_mRNA and bin28_SPAdes_re-assembly_contigs.fa_assembly.RAST.CDS.1400 and bin28_SPAdes_re-assembly_contigs.fa_assembly.RAST.CDS.1003 and bin28_SPAdes_re-assembly_contigs.fa_assembly.RAST.CDS.391 and bin28_SPAdes_re-assembly_contigs.fa_assembly.RAST.CDS.1828 and bin28_SPAdes_re-assembly_contigs.fa_assembly.RAST.CDS.2011_mRNA and bin28_SPAdes_re-assembly_contigs.fa_assembly.RAST.CDS.2574 and bin28_SPAdes_re-assembly_contigs.fa_assembly.RAST.CDS.583 and bin28_SPAdes_re-assembly_contigs.fa_assembly.RAST.CDS.2327_mRNA and bin28_SPAdes_re-assembly_contigs.fa_assembly.RAST.CDS.234_mRNA and bin28_SPAdes_re-assembly_contigs.fa_assembly.RAST.CDS.244_mRNA and bin28_SPAdes_re-assembly_contigs.fa_assembly.RAST.CDS.709_mRNA and bin28_SPAdes_re-assembly_contigs.fa_assembly.RAST.CDS.747 and bin28_SPAdes_re-assembly_contigs.fa_assembly.RAST.CDS.1552_mRNA and bin28_SPAdes_re-assembly_contigs.fa_assembly.RAST.CDS.250_mRNA and bin28_SPAdes_re-assembly_contigs.fa_assembly.RAST.CDS.2378_mRNA and bin28_SPAdes_re-assembly_contigs.fa_assembly.RAST.CDS.234 and bin28_SPAdes_re-assembly_contigs.fa_assembly.RAST.CDS.509_mRNA and bin28_SPAdes_re-assembly_contigs.fa_assembly.RAST.CDS.239_mRNA and bin28_SPAdes_re-assembly_contigs.fa_assembly.RAST.CDS.1368 and bin28_SPAdes_re-assembly_contigs.fa_assembly.RAST.CDS.901_mRNA and bin28_SPAdes_re-assembly_contigs.fa_assembly.RAST.CDS.909_mRNA and bin28_SPAdes_re-assembly_contigs.fa_assembly.RAST.CDS.248_mRNA and bin28_SPAdes_re-assembly_contigs.fa_assembly.RAST.CDS.242_mRNA and bin28_SPAdes_re-assembly_contigs.fa_assembly.RAST.CDS.2572_mRNA and bin28_SPAdes_re-assembly_contigs.fa_assembly.RAST.CDS.2574_mRNA and bin28_SPAdes_re-assembly_contigs.fa_assembly.RAST.CDS.909 and bin28_SPAdes_re-assembly_contigs.fa_assembly.RAST.CDS.746 and bin28_SPAdes_re-assembly_contigs.fa_assembly.RAST.CDS.747_mRNA and bin28_SPAdes_re-assembly_contigs.fa_assembly.RAST.CDS.1161_mRNA and bin28_SPAdes_re-assembly_contigs.fa_assembly.RAST.CDS.243 and bin28_SPAdes_re-assembly_contigs.fa_assembly.RAST.CDS.709 and bin28_SPAdes_re-assembly_contigs.fa_assembly.RAST.CDS.212 and bin28_SPAdes_re-assembly_contigs.fa_assembly.RAST.CDS.2773 and bin28_SPAdes_re-assembly_contigs.fa_assembly.RAST.CDS.246_mRNA and bin28_SPAdes_re-assembly_contigs.fa_assembly.RAST.CDS.910_mRNA and bin28_SPAdes_re-assembly_contigs.fa_assembly.RAST.CDS.1552 and bin28_SPAdes_re-assembly_contigs.fa_assembly.RAST.CDS.238_mRNA and bin28_SPAdes_re-assembly_contigs.fa_assembly.RAST.CDS.245_mRNA and bin28_SPAdes_re-assembly_contigs.fa_assembly.RAST.CDS.2572 and bin28_SPAdes_re-assembly_contigs.fa_assembly.RAST.CDS.1935 and bin28_SPAdes_re-assembly_contigs.fa_assembly.RAST.CDS.241 and bin28_SPAdes_re-assembly_contigs.fa_assembly.RAST.CDS.242 and bin28_SPAdes_re-assembly_contigs.fa_assembly.RAST.CDS.74_mRNA and bin28_SPAdes_re-assembly_contigs.fa_assembly.RAST.CDS.1271 and bin28_SPAdes_re-assembly_contigs.fa_assembly.RAST.CDS.772_mRNA and bin28_SPAdes_re-assembly_contigs.fa_assembly.RAST.CDS.2327 and bin28_SPAdes_re-assembly_contigs.fa_assembly.RAST.CDS.1161 and bin28_SPAdes_re-assembly_contigs.fa_assembly.RAST.CDS.248 and bin28_SPAdes_re-assembly_contigs.fa_assembly.RAST.CDS.201_mRNA and bin28_SPAdes_re-assembly_contigs.fa_assembly.RAST.CDS.249_mRNA and bin28_SPAdes_re-assembly_contigs.fa_assembly.RAST.CDS.2570 and bin28_SPAdes_re-assembly_contigs.fa_assembly.RAST.CDS.252 and bin28_SPAdes_re-assembly_contigs.fa_assembly.RAST.CDS.1677 and bin28_SPAdes_re-assembly_contigs.fa_assembly.RAST.CDS.246 and bin28_SPAdes_re-assembly_contigs.fa_assembly.RAST.CDS.2185_mRNA and bin28_SPAdes_re-assembly_contigs.fa_assembly.RAST.CDS.74 and bin28_SPAdes_re-assembly_contigs.fa_assembly.RAST.CDS.249 and bin28_SPAdes_re-assembly_contigs.fa_assembly.RAST.CDS.2975 and bin28_SPAdes_re-assembly_contigs.fa_assembly.RAST.CDS.229 and bin28_SPAdes_re-assembly_contigs.fa_assembly.RAST.CDS.235_mRNA and bin28_SPAdes_re-assembly_contigs.fa_assembly.RAST.CDS.237_mRNA
   MetaNetX MNXR134852

15. Gly-Leu aminopeptidase (rxn12845_c0), EC 3.4.11.2
   H2O + Gly-Leu <-> Glycine + L-Leucine  (cytosol)
   Genes: (bin28_SPAdes_re-assembly_contigs.fa_assembly.RAST.CDS.255 and bin28_SPAdes_re-assembly_contigs.fa_assembly.RAST.CDS.2568_mRNA and bin28_SPAdes_re-assembly_contigs.fa_assembly.RAST.CDS.255_mRNA and bin28_SPAdes_re-assembly_contigs.fa_assembly.RAST.CDS.2568) or (bin28_SPAdes_re-assembly_contigs.fa_assembly.RAST.CDS.567 and bin28_SPAdes_re-assembly_contigs.fa_assembly.RAST.CDS.763_mRNA and bin28_SPAdes_re-assembly_contigs.fa_assembly.RAST.CDS.567_mRNA and bin28_SPAdes_re-assembly_contigs.fa_assembly.RAST.CDS.763)
   MetaNetX MNXR100349

16. aminopeptidase (rxn12635_c0), EC 3.4.13.18
   H2O + Gly-Met <-> Glycine + L-Methionine  (cytosol)
   Genes: (bin28_SPAdes_re-assembly_contigs.fa_assembly.RAST.CDS.255 and bin28_SPAdes_re-assembly_contigs.fa_assembly.RAST.CDS.2568_mRNA and bin28_SPAdes_re-assembly_contigs.fa_assembly.RAST.CDS.255_mRNA and bin28_SPAdes_re-assembly_contigs.fa_assembly.RAST.CDS.2568) or (bin28_SPAdes_re-assembly_contigs.fa_assembly.RAST.CDS.567 and bin28_SPAdes_re-assembly_contigs.fa_assembly.RAST.CDS.763_mRNA and bin28_SPAdes_re-assembly_contigs.fa_assembly.RAST.CDS.567_mRNA and bin28_SPAdes_re-assembly_contigs.fa_assembly.RAST.CDS.763)
   Rhea 37324; MetaNetX MNXR123343

17. methionyl aminopeptidase (rxn12645_c0)
   H2O + gly-asn-L <-> Glycine + L-Asparagine  (cytosol)
   Genes: (bin28_SPAdes_re-assembly_contigs.fa_assembly.RAST.CDS.255 and bin28_SPAdes_re-assembly_contigs.fa_assembly.RAST.CDS.2568_mRNA and bin28_SPAdes_re-assembly_contigs.fa_assembly.RAST.CDS.255_mRNA and bin28_SPAdes_re-assembly_contigs.fa_assembly.RAST.CDS.2568) or (bin28_SPAdes_re-assembly_contigs.fa_assembly.RAST.CDS.567 and bin28_SPAdes_re-assembly_contigs.fa_assembly.RAST.CDS.763_mRNA and bin28_SPAdes_re-assembly_contigs.fa_assembly.RAST.CDS.567_mRNA and bin28_SPAdes_re-assembly_contigs.fa_assembly.RAST.CDS.763)
   MetaNetX MNXR137145

18. Succinyl-CoA:glycine C-succinyl-transferase(decarboxylating) (rxn00600_c0), EC 2.3.1.37
   Glycine + Succinyl-CoA -> 2-Amino-3-oxoadipate + CoA  (cytosol)
   MetaNetX MNXR134233

19. Succinyl-CoA:glycine C-succinyl-transferase(decarboxylating) (rxn01627_c0), EC 2.3.1.37
   H+ + 2-Amino-3-oxoadipate -> CO2 + 5-Aminolevulinate  (cytosol)
   MetaNetX MNXR134309

20. methionyl aminopeptidase (rxn12636_c0)
   H2O + H+ + met-L-ala-L <-> L-Alanine + L-Methionine  (cytosol)
   Genes: (bin28_SPAdes_re-assembly_contigs.fa_assembly.RAST.CDS.255 and bin28_SPAdes_re-assembly_contigs.fa_assembly.RAST.CDS.2568_mRNA and bin28_SPAdes_re-assembly_contigs.fa_assembly.RAST.CDS.255_mRNA and bin28_SPAdes_re-assembly_contigs.fa_assembly.RAST.CDS.2568) or (bin28_SPAdes_re-assembly_contigs.fa_assembly.RAST.CDS.567 and bin28_SPAdes_re-assembly_contigs.fa_assembly.RAST.CDS.763_mRNA and bin28_SPAdes_re-assembly_contigs.fa_assembly.RAST.CDS.567_mRNA and bin28_SPAdes_re-assembly_contigs.fa_assembly.RAST.CDS.763)
   MetaNetX MNXR137141

21. methionyl aminopeptidase (rxn12644_c0)
   H2O + ala-L-Thr-L <-> L-Alanine + L-Threonine  (cytosol)
   Genes: (bin28_SPAdes_re-assembly_contigs.fa_assembly.RAST.CDS.255 and bin28_SPAdes_re-assembly_contigs.fa_assembly.RAST.CDS.2568_mRNA and bin28_SPAdes_re-assembly_contigs.fa_assembly.RAST.CDS.255_mRNA and bin28_SPAdes_re-assembly_contigs.fa_assembly.RAST.CDS.2568) or (bin28_SPAdes_re-assembly_contigs.fa_assembly.RAST.CDS.567 and bin28_SPAdes_re-assembly_contigs.fa_assembly.RAST.CDS.763_mRNA and bin28_SPAdes_re-assembly_contigs.fa_assembly.RAST.CDS.567_mRNA and bin28_SPAdes_re-assembly_contigs.fa_assembly.RAST.CDS.763)
   MetaNetX MNXR137144

22. aminopeptidase (rxn12639_c0), EC 3.4.13.18
   H2O + Ala-Gln <-> L-Alanine + L-Glutamine  (cytosol)
   Genes: bin28_SPAdes_re-assembly_contigs.fa_assembly.RAST.CDS.567 and bin28_SPAdes_re-assembly_contigs.fa_assembly.RAST.CDS.763_mRNA and bin28_SPAdes_re-assembly_contigs.fa_assembly.RAST.CDS.567_mRNA and bin28_SPAdes_re-assembly_contigs.fa_assembly.RAST.CDS.763
   Rhea 37276; MetaNetX MNXR123345

23. methionyl aminopeptidase (rxn12640_c0)
   H2O + ala-L-glu-L <-> L-Glutamate + L-Alanine  (cytosol)
   Genes: (bin28_SPAdes_re-assembly_contigs.fa_assembly.RAST.CDS.255 and bin28_SPAdes_re-assembly_contigs.fa_assembly.RAST.CDS.2568_mRNA and bin28_SPAdes_re-assembly_contigs.fa_assembly.RAST.CDS.255_mRNA and bin28_SPAdes_re-assembly_contigs.fa_assembly.RAST.CDS.2568) or (bin28_SPAdes_re-assembly_contigs.fa_assembly.RAST.CDS.567 and bin28_SPAdes_re-assembly_contigs.fa_assembly.RAST.CDS.763_mRNA and bin28_SPAdes_re-assembly_contigs.fa_assembly.RAST.CDS.567_mRNA and bin28_SPAdes_re-assembly_contigs.fa_assembly.RAST.CDS.763)
   MetaNetX MNXR137143

24. 10-Formyltetrahydrofolate:L-glutamate ligase (ADP-forming) (rxn01210_c0), EC 6.3.2.17, 6.3.2.12
   ATP + L-Glutamate + 10-Formyltetrahydrofolate -> ADP + Phosphate + H+ + 10-Formyl-THF-L-glutamate  (cytosol)
   Genes: bin28_SPAdes_re-assembly_contigs.fa_assembly.RAST.CDS.124
   KEGG R01654; MetaNetX MNXR139056, MNXR141897

25. para-aminobenzoate synthetase component II (rxn11258_c0)
   Pyruvate + L-Glutamate + H+ + ABEE -> L-Glutamine + Chorismate  (cytosol)
   MetaNetX MNXR136577

26. aminopeptidase (rxn12633_c0), EC 3.4.13.18
   H2O + ala-L-asp-L <-> L-Alanine + L-Aspartate  (cytosol)
   Genes: (bin28_SPAdes_re-assembly_contigs.fa_assembly.RAST.CDS.255 and bin28_SPAdes_re-assembly_contigs.fa_assembly.RAST.CDS.2568_mRNA and bin28_SPAdes_re-assembly_contigs.fa_assembly.RAST.CDS.255_mRNA and bin28_SPAdes_re-assembly_contigs.fa_assembly.RAST.CDS.2568) or (bin28_SPAdes_re-assembly_contigs.fa_assembly.RAST.CDS.567 and bin28_SPAdes_re-assembly_contigs.fa_assembly.RAST.CDS.763_mRNA and bin28_SPAdes_re-assembly_contigs.fa_assembly.RAST.CDS.567_mRNA and bin28_SPAdes_re-assembly_contigs.fa_assembly.RAST.CDS.763)
   Rhea 37268; MetaNetX MNXR123344

27. aminopeptidase (rxn12642_c0), EC 3.4.13.18
   H2O + Ala-His <-> L-Alanine + L-Histidine  (cytosol)
   Genes: (bin28_SPAdes_re-assembly_contigs.fa_assembly.RAST.CDS.255 and bin28_SPAdes_re-assembly_contigs.fa_assembly.RAST.CDS.2568_mRNA and bin28_SPAdes_re-assembly_contigs.fa_assembly.RAST.CDS.255_mRNA and bin28_SPAdes_re-assembly_contigs.fa_assembly.RAST.CDS.2568) or (bin28_SPAdes_re-assembly_contigs.fa_assembly.RAST.CDS.567 and bin28_SPAdes_re-assembly_contigs.fa_assembly.RAST.CDS.763_mRNA and bin28_SPAdes_re-assembly_contigs.fa_assembly.RAST.CDS.567_mRNA and bin28_SPAdes_re-assembly_contigs.fa_assembly.RAST.CDS.763)
   Rhea 37284; MetaNetX MNXR123347, MNXR142490

28. 5-methyl-3-hydroxy-hexanoyl-ACP hydro-lyase (rxn05386_c0), EC 4.2.1.0
   5-methyl-3-hydroxy-hexanoyl-ACP <-> H2O + 5-methyl-trans-hex-2-enoyl-ACP  (cytosol)
   Genes: bin28_SPAdes_re-assembly_contigs.fa_assembly.RAST.CDS.1147
   MetaNetX MNXR134883

29. 7-methyl-3-hydroxy-octanoyl-ACP hydro-lyase (rxn05390_c0), EC 4.2.1.0
   7-methyl-3-hydroxy-octanoyl-ACP <-> H2O + 7-methyl-trans-oct-2-enoyl-ACP  (cytosol)
   Genes: bin28_SPAdes_re-assembly_contigs.fa_assembly.RAST.CDS.1147
   MetaNetX MNXR134887

30. NAD kinase (dTTP) (rxn10060_c0), EC 2.7.1.23
   NAD + TTP -> NADP + H+ + dTDP  (cytosol)
   Genes: bin28_SPAdes_re-assembly_contigs.fa_assembly.RAST.CDS.83 and bin28_SPAdes_re-assembly_contigs.fa_assembly.RAST.CDS.83_mRNA
   MetaNetX MNXR142368

31. methionyl aminopeptidase (rxn12638_c0)
   H2O + gly-pro-L -> Glycine + L-Proline  (cytosol)
   Genes: (bin28_SPAdes_re-assembly_contigs.fa_assembly.RAST.CDS.255 and bin28_SPAdes_re-assembly_contigs.fa_assembly.RAST.CDS.2568_mRNA and bin28_SPAdes_re-assembly_contigs.fa_assembly.RAST.CDS.255_mRNA and bin28_SPAdes_re-assembly_contigs.fa_assembly.RAST.CDS.2568) or (bin28_SPAdes_re-assembly_contigs.fa_assembly.RAST.CDS.567 and bin28_SPAdes_re-assembly_contigs.fa_assembly.RAST.CDS.763_mRNA and bin28_SPAdes_re-assembly_contigs.fa_assembly.RAST.CDS.567_mRNA and bin28_SPAdes_re-assembly_contigs.fa_assembly.RAST.CDS.763)
   MetaNetX MNXR137142

32. proline oxidase (rxn13741_c0), EC 1.5.1.2
   L-Proline + Ubiquinone-8 -> H+ + 1-Pyrroline-5-carboxylate + Ubiquinol-8  (cytosol)
   Genes: bin28_SPAdes_re-assembly_contigs.fa_assembly.RAST.CDS.817_mRNA and bin28_SPAdes_re-assembly_contigs.fa_assembly.RAST.CDS.817
   MetaNetX MNXR137689

33. (S)-2-methylbutanoyl-CoA:oxygen 2,3-oxidoreductase (rxn02268_c0), EC 1.3.99.2
   O2 + 2 2-Methylbutyryl-CoA -> 2 H2O + 2 Tiglyl-CoA  (cytosol)
   Genes: bin28_SPAdes_re-assembly_contigs.fa_assembly.RAST.CDS.1067
   MetaNetX MNXR95309

34. FACOAL150(anteiso) (rxn05248_c0), EC 6.2.1.3
   ATP + CoA + fa4 -> PPi + AMP + fa4coa  (cytosol)
   Genes: bin28_SPAdes_re-assembly_contigs.fa_assembly.RAST.CDS.2630 and bin28_SPAdes_re-assembly_contigs.fa_assembly.RAST.CDS.2630_mRNA and bin28_SPAdes_re-assembly_contigs.fa_assembly.RAST.CDS.2333
   MetaNetX MNXR134816

35. isotetradecanoyl-phosphatidate cytidylyltransferase (rxn10222_c0), EC 2.7.7.41
   CTP + 1,2-diisotetradecanoyl-sn-glycerol 3-phosphate -> PPi + H+ + CDP-1,2-diisotetradecanoylglycerol  (cytosol)
   Genes: bin28_SPAdes_re-assembly_contigs.fa_assembly.RAST.CDS.3155_mRNA and bin28_SPAdes_re-assembly_contigs.fa_assembly.RAST.CDS.3155
   MetaNetX MNXR136218